Reactions with no subsystem in an organism or community that the file does not name (part 192 of 453)
Subsystem of ATLASmodel_new (apachecolab/GEM-Generation-Pipeline), a genome-scale metabolic model of an organism or community that the file does not name. It holds 133845 reactions.

49049. R17639
   NADPH + Oxygen + H+ + 4-Chlorophenylacetate <=> H2O + NADP+|NADP|Nicotinamideadenine dinucleotide phosphate|beta-Nicotinamideadenine dinucleotide phosphate|TPN|Triphosphopyridinenucleotide| + 4-Chlorophenoxyacetate

49050. R22497
   2 H+ + 2,4-Dichlorophenoxyacetate <=> Cl- + 4-Chlorophenoxyacetate

49051. R76566
   Glycolate + Chlorphenesin <=> Glycerol + 4-Chlorophenoxyacetate

49052. R46237
   Glycerol + Polyprenylphosphate-glucose <=> Polyprenyl phosphate + 2-(beta-D-Glucosyl)-sn-glycerol

49053. R60286
   ATP + 2-(beta-D-Glucosyl)-sn-glycerol <=> ADP + 2-(alpha-D-Galactosyl)-sn-glycerol 3-phosphate

49054. R42414
   UDP-glucose + sn-Glycerol 3-phosphate <=> UDP + 2-(alpha-D-Galactosyl)-sn-glycerol 3-phosphate

49055. R43655
   sn-Glycerol 3-phosphate + GDP-mannose <=> GDP + 2-(alpha-D-Galactosyl)-sn-glycerol 3-phosphate

49056. R44575
   sn-Glycerol 3-phosphate + dTDP-glucose <=> dTDP + 2-(alpha-D-Galactosyl)-sn-glycerol 3-phosphate

49057. R44391
   dTDP-L-olivose + 3A-Deolivosylpremithramycin B <=> dTDP + Prechromomycin B

49058. R44395
   dTDP + Landomycin H <=> dTDP-L-olivose + 11-Deoxylandomycinone

49059. R20082
   Oxygen + 2 H+ + dTDP-beta-L-rhodinose <=> H2O + dTDP-L-olivose

49060. R44678
   dTDP-L-olivose + Strophanthidin <=> dTDP + Helveticoside

49061. R44426
   dTDP + Pelargonidin 3,7-di-O-beta-D-glucoside <=> dTDP-glucose + Pelargonidin 3-O-glucoside

49062. R44427
   dTDP + Delphinidin 3,7-di-O-beta-D-glucoside <=> dTDP-glucose + Delphinidin 3-O-glucoside

49063. R44432
   dTDP + Cyanidin 3,7-di-O-beta-D-glucoside <=> dTDP-glucose + Chrysanthemin

49064. R44664
   dTDP + Cyanin <=> dTDP-glucose + Chrysanthemin

49065. R45571
   di-trans,poly-cis-Undecaprenyl diphosphate + Cyanidin 3,7-di-O-beta-D-glucoside <=> alpha-D-Galactosyl-diphosphoundecaprenol + Chrysanthemin

49066. R45560
   di-trans,poly-cis-Undecaprenyl diphosphate + Ansamitocinoside P-3 <=> alpha-D-Galactosyl-diphosphoundecaprenol + N-Demethylansamitocin P-3

49067. R129273
   H2O + Ansamitocinoside P-3 <=> D-Glucose + N-Demethylansamitocin P-3

49068. R133192
   Lichenin + N-Demethylansamitocin P-3 <=> Ansamitocinoside P-3

49069. R40386
   AMP + 4''-O-Carbamoyl ansamitocinoside P-3 <=> Ansamitocinoside P-3 + O-Carbamoyladenylate

49070. R40334
   AMP + Saxitoxin <=> Decarbamoylsaxitoxin + O-Carbamoyladenylate

49071. R40396
   AMP + Chlorphenesin carbamate <=> Chlorphenesin + O-Carbamoyladenylate

49072. R137351
   2 ADP + Orthophosphate + Aluminum acetoacetate + O-Carbamoyladenylate <=> H2O + ATP + 2 Acetoacetate + HCO3-|Bicarbonate|Hydrogencarbonate|Acidcarbonate| + P1,P3-Bis(5'-adenosyl) triphosphate + 3-Oxobutanamide

49073. R119020
   Citrate + Acetoacetyl-CoA <=> Acetoacetate + (3S)-Citryl-CoA

49074. R119117
   Acetoacetate + Phenylglyoxylyl-CoA <=> Acetoacetyl-CoA + alpha-Oxo-benzeneacetic acid

49075. R52845
   3-(3,4-Dihydroxyphenyl)pyruvate + L-Phenylglycine <=> 3,4-Dihydroxy-L-phenylalanine + alpha-Oxo-benzeneacetic acid

49076. R52961
   Imidazole-4-acetaldehyde + L-Phenylglycine <=> Histamine + alpha-Oxo-benzeneacetic acid

49077. R53075
   Indole-3-acetaldehyde + L-Phenylglycine <=> Tryptamine + alpha-Oxo-benzeneacetic acid

49078. R53188
   (S)-3-Methyl-2-oxopentanoic acid + L-Phenylglycine <=> L-Isoleucine + alpha-Oxo-benzeneacetic acid

49079. R53270
   (S)-Lactaldehyde + L-Phenylglycine <=> alpha-Oxo-benzeneacetic acid + (R)-1-Aminopropan-2-ol

49080. R53415
   4,5-Dioxopentanoate + L-Phenylglycine <=> 5-Aminolevulinate + alpha-Oxo-benzeneacetic acid

49081. R53526
   5-Oxopentanoate + L-Phenylglycine <=> 5-Aminopentanoate + alpha-Oxo-benzeneacetic acid

49082. R53622
   2,5-Dioxopentanoate + L-Phenylglycine <=> L-Glutamate 5-semialdehyde + alpha-Oxo-benzeneacetic acid

49083. R49655
   L-Glutamate 5-semialdehyde + (S)-5-Amino-3-oxohexanoic acid <=> L-Ornithine + Triacetate

49084. R48645
   6-Amino-2-oxohexanoate + (S)-5-Amino-3-oxohexanoic acid <=> L-Lysine + Triacetate

49085. R48646
   (S)-5-Amino-3-oxohexanoic acid + L-2-Aminoadipate 6-semialdehyde <=> L-Lysine + Triacetate

49086. R48869
   L-Arginine + Triacetate <=> (S)-5-Amino-3-oxohexanoic acid + 5-Guanidino-2-oxopentanoate

49087. R48123
   Oxaloacetate + (3S,5S)-3,5-Diaminohexanoate <=> L-Aspartate + (S)-5-Amino-3-oxohexanoic acid

49088. R48288
   Glyoxylate + (3S,5S)-3,5-Diaminohexanoate <=> Glycine + (S)-5-Amino-3-oxohexanoic acid

49089. R48675
   (3S,5S)-3,5-Diaminohexanoate + 6-Amino-2-oxohexanoate <=> L-Lysine + (S)-5-Amino-3-oxohexanoic acid

49090. R48676
   (3S,5S)-3,5-Diaminohexanoate + L-2-Aminoadipate 6-semialdehyde <=> L-Lysine + (S)-5-Amino-3-oxohexanoic acid

49091. R48884
   L-Arginine + (S)-5-Amino-3-oxohexanoic acid <=> (3S,5S)-3,5-Diaminohexanoate + 5-Guanidino-2-oxopentanoate

49092. R49029
   2-Oxoglutaramate + (3S,5S)-3,5-Diaminohexanoate <=> L-Glutamine + (S)-5-Amino-3-oxohexanoic acid

49093. R49014
   2-Oxoglutaramate + (S)-5-Amino-3-oxohexanoic acid <=> L-Glutamine + Triacetate

49094. R49158
   Hydroxypyruvate + (S)-5-Amino-3-oxohexanoic acid <=> L-Serine + Triacetate

49095. R49331
   Aldehyde + (S)-5-Amino-3-oxohexanoic acid <=> Primary amine + Triacetate

49096. R49446
   4-Methylthio-2-oxobutanoic acid + (S)-5-Amino-3-oxohexanoic acid <=> L-Methionine + Triacetate

49097. R49654
   5-Amino-2-oxopentanoic acid + (S)-5-Amino-3-oxohexanoic acid <=> L-Ornithine + Triacetate

49098. R49865
   Indolepyruvate + (S)-5-Amino-3-oxohexanoic acid <=> L-Tryptophan + Triacetate

49099. R50003
   Phenylpyruvate + (S)-5-Amino-3-oxohexanoic acid <=> L-Phenylalanine + Triacetate

49100. R50140
   3-(4-Hydroxyphenyl)pyruvate + (S)-5-Amino-3-oxohexanoic acid <=> L-Tyrosine + Triacetate

49101. R50306
   Acetaldehyde + (S)-5-Amino-3-oxohexanoic acid <=> Ethylamine + Triacetate

49102. R50414
   Mercaptopyruvate + (S)-5-Amino-3-oxohexanoic acid <=> L-Cysteine + Triacetate

49103. R50548
   3-Oxopropanoate + (S)-5-Amino-3-oxohexanoic acid <=> beta-Alanine + Triacetate

49104. R50711
   2-Oxobutanoate + (S)-5-Amino-3-oxohexanoic acid <=> Triacetate + D-2-Aminobutyrate

49105. R50816
   4-Methyl-2-oxopentanoate + (S)-5-Amino-3-oxohexanoic acid <=> L-Leucine + Triacetate

49106. R50780
   L-Leucine + (3S)-2-Oxo-3-phenylbutanoate <=> 4-Methyl-2-oxopentanoate + (2S,3S)-3-Methylphenylalanine

49107. R49566
   5-Amino-2-oxopentanoic acid + (2S,3S)-3-Methylphenylalanine <=> L-Ornithine + (3S)-2-Oxo-3-phenylbutanoate

49108. R49822
   L-Tryptophan + (3S)-2-Oxo-3-phenylbutanoate <=> Indolepyruvate + (2S,3S)-3-Methylphenylalanine

49109. R49961
   L-Phenylalanine + (3S)-2-Oxo-3-phenylbutanoate <=> Phenylpyruvate + (2S,3S)-3-Methylphenylalanine

49110. R49955
   L-Phenylalanine + Methylselenopyruvate <=> Phenylpyruvate + Se-Methyl-L-selenocysteine

49111. R49963
   L-Phenylalanine + LysW-L-glutamate 5-semialdehyde <=> Phenylpyruvate + LysW-L-ornithine

49112. R49964
   L-Phenylalanine + 2-Oxoadipate <=> Phenylpyruvate + L-2-Aminoadipate

49113. R49966
   L-Phenylalanine + 3-Methyl-2-oxobutanoic acid <=> Phenylpyruvate + L-Valine

49114. R49967
   Phenylpyruvate + Ethylamine <=> L-Phenylalanine + Acetaldehyde

49115. R19358
   2 NADPH + Oxygen + H+ + L-Phenylalanyl-tRNA(Phe) <=> H2O + 2 NADP+|NADP|Nicotinamideadenine dinucleotide phosphate|beta-Nicotinamideadenine dinucleotide phosphate|TPN|Triphosphopyridinenucleotide| + tRNA + L-Phenylalanine

49116. R17644
   NADPH + Oxygen + H+ + 1,2-Dichloroethane <=> H2O + NADP+|NADP|Nicotinamideadenine dinucleotide phosphate|beta-Nicotinamideadenine dinucleotide phosphate|TPN|Triphosphopyridinenucleotide| + Bis(chloromethyl) ether

49117. R17645
   NADPH + Oxygen + H+ + Penicillin G <=> H2O + NADP+|NADP|Nicotinamideadenine dinucleotide phosphate|beta-Nicotinamideadenine dinucleotide phosphate|TPN|Triphosphopyridinenucleotide| + Penicillin V

49118. R17646
   NADPH + Oxygen + H+ + Phenylacetylglycine <=> H2O + NADP+|NADP|Nicotinamideadenine dinucleotide phosphate|beta-Nicotinamideadenine dinucleotide phosphate|TPN|Triphosphopyridinenucleotide| + N-Benzyloxycarbonylglycine

49119. R129920
   H2O + N-Carbobenzoxyglycylproline <=> L-Proline + N-Benzyloxycarbonylglycine

49120. R129742
   H2O + L-Prolinamide <=> Ammonia + L-Proline

49121. R129952
   H2O + Prolyl-peptide <=> Amino acid + L-Proline

49122. R130262
   H2O + Succinylproline <=> Succinate + L-Proline

49123. R133950
   Diphosphate + AMP + L-Prolyl-[pcp] <=> ATP + Thiol + L-Proline

49124. R115730
   Chondroitin 4-sulfate + S-Alkyl thiosulfate <=> Thiol + Chondroitin 4,6-sulfate

49125. R115791
   Chondroitin 6-sulfate + S-Alkyl thiosulfate <=> Thiol + Chondroitin 4,6-sulfate

49126. R115850
   Cortisol + S-Alkyl thiosulfate <=> Thiol + Cortisol 21-sulfate

49127. R115912
   Estradiol-17beta + S-Alkyl thiosulfate <=> Thiol + Estradiol-17beta 3-sulfate

49128. R115968
   Polyvinyl alcohol + S-Alkyl thiosulfate <=> Thiol + Polyvinyl sulfate

49129. R114048
   D-Glucose + Polyvinyl sulfate <=> Polyvinyl alcohol + D-Galactose 6-sulfate

49130. R114131
   UDP-N-acetyl-alpha-D-glucosamine|UDP-N-acetyl-D-glucosamine|UDP-N-acetylglucosamine| + Polyvinyl sulfate <=> Polyvinyl alcohol + UDP-N-acetyl-D-galactosamine 4-sulfate

49131. R63677
   Orthophosphate + UDP-N-acetyl-D-galactosamine 4-sulfate <=> UTP + N-Acetylglucosamine 4-sulfate

49132. R64562
   UDP + UDP-N-acetyl-D-galactosamine 4-sulfate <=> N-Acetylglucosamine 4-sulfate + P1,P4-Bis(5'-uridyl) tetraphosphate

49133. R113909
   3'-Phosphoadenylyl sulfate|3'-Phosphoadenosine5'-phosphosulfate|3'-Phospho-5'-adenylylsulfate|PAPS| + N-Acetyl-D-glucosamine <=> Adenosine 3',5'-bisphosphate + N-Acetylglucosamine 4-sulfate

49134. R114018
   AMP + N-Acetylglucosamine 4-sulfate <=> N-Acetyl-D-glucosamine + Adenylyl sulfate

49135. R46269
   N-Acetyl-D-glucosamine + Polyprenylphosphate-glucose <=> N-Acetyllactosamine + Polyprenyl phosphate

49136. R44595
   N-Acetyllactosamine + dTDP-glucose <=> dTDP + alpha-D-Galactosyl-1,3-beta-D-galactosyl-1,4-N-acetyl-D-glucosamine

49137. R44433
   dTDP + 1-O-Vanilloyl-beta-D-glucose <=> dTDP-glucose + Vanillate

49138. R43511
   GDP-mannose + Vanillate <=> GDP + 1-O-Vanilloyl-beta-D-glucose

49139. R45572
   di-trans,poly-cis-Undecaprenyl diphosphate + 1-O-Vanilloyl-beta-D-glucose <=> alpha-D-Galactosyl-diphosphoundecaprenol + Vanillate

49140. R45564
   2 alpha-D-Galactosyl-diphosphoundecaprenol <=> di-trans,poly-cis-Undecaprenyl diphosphate + D-Glc-beta-(1->4)-Glc-alpha-1-diphospho-ditrans,octacis-undecaprenol

49141. R45666
   Polysaccharide + D-Glc-beta-(1->4)-Glc-alpha-1-diphospho-ditrans,octacis-undecaprenol <=> di-trans,poly-cis-Undecaprenyl diphosphate + Cellopentaose

49142. R45565
   alpha-D-Galactosyl-diphosphoundecaprenol + D-GlcA-beta-(1->2)-D-Man-alpha-(1->3)-D-Glc-beta-(1->4)-D-Glc-alpha-1-diphospho-ditrans,octacis-undecaprenol <=> di-trans,poly-cis-Undecaprenyl diphosphate + D-Man-beta-(1->4)-GlcA-beta-(1->2)-D-Man-alpha-(1->3)-D-Glc-beta-(1->4)-D-Glc-alpha-1-diphospho-ditrans,octacis-undecaprenol

49143. R46841
   Polyprenylphosphate-glucose + D-GlcA-beta-(1->2)-D-Man-alpha-(1->3)-D-Glc-beta-(1->4)-D-Glc-alpha-1-diphospho-ditrans,octacis-undecaprenol <=> Polyprenyl phosphate + D-Man-beta-(1->4)-GlcA-beta-(1->2)-D-Man-alpha-(1->3)-D-Glc-beta-(1->4)-D-Glc-alpha-1-diphospho-ditrans,octacis-undecaprenol

49144. R46949
   beta-D-Mannosylphosphodecaprenol + D-GlcA-beta-(1->2)-D-Man-alpha-(1->3)-D-Glc-beta-(1->4)-D-Glc-alpha-1-diphospho-ditrans,octacis-undecaprenol <=> Decaprenol phosphate + D-Man-beta-(1->4)-GlcA-beta-(1->2)-D-Man-alpha-(1->3)-D-Glc-beta-(1->4)-D-Glc-alpha-1-diphospho-ditrans,octacis-undecaprenol

49145. R47062
   beta-D-Glucosyl-1-phosphoundecaprenol + D-GlcA-beta-(1->2)-D-Man-alpha-(1->3)-D-Glc-beta-(1->4)-D-Glc-alpha-1-diphospho-ditrans,octacis-undecaprenol <=> all-trans-Undecaprenyl phosphate + D-Man-beta-(1->4)-GlcA-beta-(1->2)-D-Man-alpha-(1->3)-D-Glc-beta-(1->4)-D-Glc-alpha-1-diphospho-ditrans,octacis-undecaprenol

49146. R47151
   6-(D-Glucose-1-phospho)-D-mannosylglycoprotein + D-GlcA-beta-(1->2)-D-Man-alpha-(1->3)-D-Glc-beta-(1->4)-D-Glc-alpha-1-diphospho-ditrans,octacis-undecaprenol <=> 6-Phospho-beta-D-galactoside + D-Man-beta-(1->4)-GlcA-beta-(1->2)-D-Man-alpha-(1->3)-D-Glc-beta-(1->4)-D-Glc-alpha-1-diphospho-ditrans,octacis-undecaprenol

49147. R65218
   D-Glucose + D-Man-beta-(1->4)-GlcA-beta-(1->2)-D-Man-alpha-(1->3)-D-Glc-beta-(1->4)-D-Glc-alpha-1-diphospho-ditrans,octacis-undecaprenol <=> Isomaltose + D-GlcA-beta-(1->2)-D-Man-alpha-(1->3)-D-Glc-beta-(1->4)-D-Glc-alpha-1-diphospho-ditrans,octacis-undecaprenol

49148. R69960
   Sucrose + D-Man-beta-(1->4)-GlcA-beta-(1->2)-D-Man-alpha-(1->3)-D-Glc-beta-(1->4)-D-Glc-alpha-1-diphospho-ditrans,octacis-undecaprenol <=> 6F-alpha-D-Galactosylsucrose + D-GlcA-beta-(1->2)-D-Man-alpha-(1->3)-D-Glc-beta-(1->4)-D-Glc-alpha-1-diphospho-ditrans,octacis-undecaprenol

49149. R69961
   Sucrose + D-Man-beta-(1->4)-GlcA-beta-(1->2)-D-Man-alpha-(1->3)-D-Glc-beta-(1->4)-D-Glc-alpha-1-diphospho-ditrans,octacis-undecaprenol <=> Raffinose + D-GlcA-beta-(1->2)-D-Man-alpha-(1->3)-D-Glc-beta-(1->4)-D-Glc-alpha-1-diphospho-ditrans,octacis-undecaprenol

49150. R71023
   sn-Glycerol 3-phosphate + D-Man-beta-(1->4)-GlcA-beta-(1->2)-D-Man-alpha-(1->3)-D-Glc-beta-(1->4)-D-Glc-alpha-1-diphospho-ditrans,octacis-undecaprenol <=> alpha-D-Galactosyl-(1,1')-sn-glycerol 3-phosphate + D-GlcA-beta-(1->2)-D-Man-alpha-(1->3)-D-Glc-beta-(1->4)-D-Glc-alpha-1-diphospho-ditrans,octacis-undecaprenol

49151. R71257
   D-Fructose + D-Man-beta-(1->4)-GlcA-beta-(1->2)-D-Man-alpha-(1->3)-D-Glc-beta-(1->4)-D-Glc-alpha-1-diphospho-ditrans,octacis-undecaprenol <=> Palatinose + D-GlcA-beta-(1->2)-D-Man-alpha-(1->3)-D-Glc-beta-(1->4)-D-Glc-alpha-1-diphospho-ditrans,octacis-undecaprenol

49152. R65397
   D-Glucose + Palatinose <=> D-Fructose + Isomaltose

49153. R63503
   Orthophosphate + Stachyose <=> Isomaltose + Sucrose 6-phosphate

49154. R60030
   ATP + Sucrose <=> ADP + Sucrose 6-phosphate

49155. R62424
   ATP + Sucrose 6-phosphate <=> Sucrose + Adenosine tetraphosphate

49156. R60702
   Diphosphate + P1,P6-Bis(5'-adenosyl)hexaphosphate <=> 2 Adenosine tetraphosphate

49157. R60735
   UDP + Adenosine 5'-pentaphosphate <=> UTP + Adenosine tetraphosphate

49158. R60763
   AMP + P1,P6-Bis(5'-adenosyl)hexaphosphate <=> Adenosine tetraphosphate + P1,P3-Bis(5'-adenosyl) triphosphate

49159. R60790
   GDP + Adenosine 5'-pentaphosphate <=> GTP + Adenosine tetraphosphate

49160. R60878
   RNA + Adenosine tetraphosphate <=> ATP + (5')ppPur-mRNA

49161. R60874
   RNA + Thiamin triphosphate <=> Thiamin diphosphate + (5')ppPur-mRNA

49162. R60875
   RNA + Farnesyl triphosphate <=> trans,trans-Farnesyl diphosphate + (5')ppPur-mRNA

49163. R60877
   RNA + Inosine 5'-tetraphosphate <=> ITP + (5')ppPur-mRNA

49164. R60880
   RNA + 2'-Deoxy-5-hydroxymethylcytidine-5'-triphosphate <=> (5')ppPur-mRNA + 2'-Deoxy-5-hydroxymethylcytidine-5'-diphosphate

49165. R60887
   CMP + 5'-Triphospho-[mRNA] <=> CDP + (5')ppPur-mRNA

49166. R44162
   Sucrose + CDP-glucose <=> CDP + Umbelliferose

49167. R44163
   CDP + Verbascose <=> CDP-glucose + Stachyose

49168. R44497
   dTDP + Stachyose <=> Raffinose + dTDP-glucose

49169. R45708
   di-trans,poly-cis-Undecaprenyl diphosphate + Lychnose <=> Raffinose + alpha-D-Galactosyl-diphosphoundecaprenol

49170. R45573
   di-trans,poly-cis-Undecaprenyl diphosphate + Anthocyanidin 3-O-[2-O-(4-coumaroyl)-alpha-L-rhamnosyl-(1->6)-beta-D-glucoside] 5-O-beta-D-glucoside <=> alpha-D-Galactosyl-diphosphoundecaprenol + Anthocyanidin 3-O-[2-O-(4-coumaroyl)-alpha-L-rhamnosyl-(1->6)-beta-D-glucoside]

49171. R128653
   H2O + Anthocyanidin 3-O-[2-O-(4-coumaroyl)-alpha-L-rhamnosyl-(1->6)-beta-D-glucoside] 5-O-beta-D-glucoside <=> D-Glucose + Anthocyanidin 3-O-[2-O-(4-coumaroyl)-alpha-L-rhamnosyl-(1->6)-beta-D-glucoside]

49172. R63049
   NADP+|NADP|Nicotinamideadenine dinucleotide phosphate|beta-Nicotinamideadenine dinucleotide phosphate|TPN|Triphosphopyridinenucleotide| + D-Glucose <=> NAD+|NAD|Nicotinamideadenine dinucleotide|DPN|Diphosphopyridinenucleotide|Nadide| + D-Glucose 6-phosphate

49173. R61608
   Nicotinamide D-ribonucleotide + P1,P6-Bis(5'-adenosyl)hexaphosphate <=> NAD+|NAD|Nicotinamideadenine dinucleotide|DPN|Diphosphopyridinenucleotide|Nadide| + Adenosine 5'-pentaphosphate

49174. R60760
   AMP + Adenosine 5'-pentaphosphate <=> 2 ATP

49175. R60761
   AMP + Adenosine 5'-pentaphosphate <=> Polyphosphate + P1,P3-Bis(5'-adenosyl) triphosphate

49176. R60704
   Diphosphate + Ribose triphosphate <=> Polyphosphate + D-Ribose 5-diphosphate

49177. R60705
   Diphosphate + XTP <=> Polyphosphate + XDP

49178. R60550
   ADP + XTP <=> ATP + XDP

49179. R60738
   UDP + XTP <=> UTP + XDP

49180. R60766
   AMP + XTP <=> ADP + XDP

49181. R60793
   GDP + XTP <=> GTP + XDP

49182. R60816
   GTP + Xanthosine 5'-phosphate <=> GDP + XDP

49183. R60889
   CMP + XTP <=> CDP + XDP

49184. R44165
   CDP + Betanin <=> CDP-glucose + Betanidin

49185. R44166
   CDP-glucose + Betanin <=> CDP + Bougainvillein-r-I

49186. R44167
   CDP + Gomphrenin-I <=> CDP-glucose + Betanidin

49187. R44168
   CDP + Amygdalin <=> CDP-glucose + Prunasin

49188. R44169
   CDP + p-Glucosyloxymandelonitrile <=> CDP-glucose + 4-Hydroxymandelonitrile

49189. R44171
   CDP + Lotaustralin <=> CDP-glucose + (2R)-2-Hydroxy-2-methylbutanenitrile

49190. R44655
   dTDP + Lotaustralin <=> dTDP-glucose + (2R)-2-Hydroxy-2-methylbutanenitrile

49191. R45719
   di-trans,poly-cis-Undecaprenyl diphosphate + Lotaustralin <=> alpha-D-Galactosyl-diphosphoundecaprenol + (2R)-2-Hydroxy-2-methylbutanenitrile

49192. R129041
   H2O + Neolinustatin <=> Isomaltose + (2R)-2-Hydroxy-2-methylbutanenitrile

49193. R63580
   Orthophosphate + Isomaltotriose <=> D-Glucose 1-phosphate + Isomaltose

49194. R46234
   Orthophosphate + Scillaren A <=> D-Glucose 1-phosphate + Proscillaridin

49195. R47260
   Orthophosphate + Polysaccharide <=> D-Glucose 1-phosphate + Cellobiose

49196. R47266
   Orthophosphate + Cellotetraose <=> D-Glucose 1-phosphate + Polysaccharide

49197. R47269
   Orthophosphate + alpha-D-Galactosyl-(1->4)-beta-D-galactosyl-(1->4)-beta-D-glucosyl-(1<->1)-ceramide <=> D-Glucose 1-phosphate + beta-D-Galactosyl-(1->4)-beta-D-glucosyl-(1<->1)-ceramide

49198. R47271
   Orthophosphate + Cellopentaose <=> D-Glucose 1-phosphate + Glucomannan

49199. R47273
   Orthophosphate + Proteacin <=> D-Glucose 1-phosphate + p-Glucosyloxymandelonitrile

49200. R60621
   ADP + ADP-glucose <=> D-Glucose 1-phosphate + P1,P2-Bis(5'-adenosyl) triphosphate

49201. R60622
   ADP + ADP-glucose <=> D-Glucose 1-phosphate + P1,P3-Bis(5'-adenosyl) triphosphate

49202. R61113
   D-Glucose 1-phosphate + P1,P6-Bis(5'-adenosyl)hexaphosphate <=> ADP-glucose + Adenosine 5'-pentaphosphate

49203. R60885
   CMP + Adenosine 5'-pentaphosphate <=> ATP + CTP

49204. R60489
   ATP + CMP <=> AMP + CTP

49205. R60710
   Diphosphate + CTP <=> CDP + Polyphosphate

49206. R44172
   CDP + Neolinustatin <=> CDP-glucose + Lotaustralin

49207. R44173
   CDP + Proteacin <=> CDP-glucose + p-Glucosyloxymandelonitrile

49208. R44175
   CDP + Indican <=> CDP-glucose + Indoxyl

49209. R17827
   2 NADPH + Oxygen + H+ + Indole-3-carboxaldehyde <=> H2O + 2 NADP+|NADP|Nicotinamideadenine dinucleotide phosphate|beta-Nicotinamideadenine dinucleotide phosphate|TPN|Triphosphopyridinenucleotide| + Formaldehyde + Indoxyl

49210. R19156
   2 NADPH + Oxygen + H+ + Indoleamine <=> H2O + 2 NADP+|NADP|Nicotinamideadenine dinucleotide phosphate|beta-Nicotinamideadenine dinucleotide phosphate|TPN|Triphosphopyridinenucleotide| + Ammonia + Indoxyl

49211. R19711
   2 NADPH + Oxygen + H+ + alpha,beta-Didehydrotryptophan <=> H2O + 2 NADP+|NADP|Nicotinamideadenine dinucleotide phosphate|beta-Nicotinamideadenine dinucleotide phosphate|TPN|Triphosphopyridinenucleotide| + Dehydroalanine + Indoxyl

49212. R132204
   O-Acetyl-L-serine <=> Acetate + Dehydroalanine

49213. R132205
   O-Phospho-L-serine <=> Orthophosphate + Dehydroalanine

49214. R132221
   L-Serine O-sulfate <=> Sulfate + Dehydroalanine

49215. R132222
   Phosphatidylserine <=> Phosphatidate + Dehydroalanine

49216. R132241
   L-Serine-phosphoethanolamine <=> Ethanolamine phosphate + Dehydroalanine

49217. R132277
   2-Acyl-sn-glycero-3-phosphoserine <=> Dehydroalanine + 2-Acyl-sn-glycerol 3-phosphate

49218. R132318
   1-Hexadecanoyl-2-(9Z-octadecenoyl)-sn-glycero-3-phosphoserine <=> Dehydroalanine + 1-Hexadecanoyl-2-(9Z-octadecenoyl)-sn-glycero-3-phosphate

49219. R80386
   2-Dehydro-3-deoxy-D-gluconate + 1-Hexadecanoyl-2-(9Z-octadecenoyl)-sn-glycero-3-phosphate <=> 2-Dehydro-3-deoxy-6-phospho-D-galactonate + 1-Hexadecanoyl-2-(9Z-octadecenoyl)-sn-glycerol

49220. R80633
   dADP + 1-Hexadecanoyl-2-(9Z-octadecenoyl)-sn-glycero-3-phosphate <=> dATP + 1-Hexadecanoyl-2-(9Z-octadecenoyl)-sn-glycerol

49221. R80954
   Thymidine + 1-Hexadecanoyl-2-(9Z-octadecenoyl)-sn-glycero-3-phosphate <=> dTMP + 1-Hexadecanoyl-2-(9Z-octadecenoyl)-sn-glycerol

49222. R81188
   dCMP + 1-Hexadecanoyl-2-(9Z-octadecenoyl)-sn-glycerol <=> Deoxycytidine + 1-Hexadecanoyl-2-(9Z-octadecenoyl)-sn-glycero-3-phosphate

49223. R81191
   dCMP + 1-Hexadecanoyl-2-(9Z-octadecenoyl)-sn-glycero-3-phosphate <=> Deoxycytidine + 1-Hexadecanoyl-2-(9Z-octadecenoyl)-sn-glycero-3-pyrophosphate

49224. R81378
   dCMP + 1-Hexadecanoyl-2-(9Z-octadecenoyl)-sn-glycero-3-pyrophosphate <=> dCTP + 1-Hexadecanoyl-2-(9Z-octadecenoyl)-sn-glycerol

49225. R81377
   dCMP + 1-Hexadecanoyl-2-(9Z-octadecenoyl)-sn-glycero-3-phosphate <=> dCDP + 1-Hexadecanoyl-2-(9Z-octadecenoyl)-sn-glycerol

49226. R81610
   L-Sorbose + 1-Hexadecanoyl-2-(9Z-octadecenoyl)-sn-glycero-3-phosphate <=> Fructose 1-phosphate(pyranose) + 1-Hexadecanoyl-2-(9Z-octadecenoyl)-sn-glycerol

49227. R81821
   Pyridoxal + 1-Hexadecanoyl-2-(9Z-octadecenoyl)-sn-glycero-3-phosphate <=> Pyridoxal phosphate + 1-Hexadecanoyl-2-(9Z-octadecenoyl)-sn-glycerol

49228. R82307
   D-Gluconic acid + 1-Hexadecanoyl-2-(9Z-octadecenoyl)-sn-glycero-3-phosphate <=> 6-Phospho-D-gluconate + 1-Hexadecanoyl-2-(9Z-octadecenoyl)-sn-glycerol

49229. R82600
   L-Homoserine + 1-Hexadecanoyl-2-(9Z-octadecenoyl)-sn-glycero-3-phosphate <=> O-Phospho-L-homoserine + 1-Hexadecanoyl-2-(9Z-octadecenoyl)-sn-glycerol

49230. R82799
   N-Acetylneuraminate + 1-Hexadecanoyl-2-(9Z-octadecenoyl)-sn-glycero-3-phosphate <=> N-Acetylneuraminate 9-phosphate + 1-Hexadecanoyl-2-(9Z-octadecenoyl)-sn-glycerol

49231. R83210
   D-Ribulose + 1-Hexadecanoyl-2-(9Z-octadecenoyl)-sn-glycero-3-phosphate <=> L-Xylulose 1-phosphate + 1-Hexadecanoyl-2-(9Z-octadecenoyl)-sn-glycerol

49232. R83421
   Pyridoxine + 1-Hexadecanoyl-2-(9Z-octadecenoyl)-sn-glycero-3-phosphate <=> Pyridoxine phosphate + 1-Hexadecanoyl-2-(9Z-octadecenoyl)-sn-glycerol

49233. R83855
   Sphingosine + 1-Hexadecanoyl-2-(9Z-octadecenoyl)-sn-glycero-3-phosphocholine <=> Sphingosyl-phosphocholine + 1-Hexadecanoyl-2-(9Z-octadecenoyl)-sn-glycerol

49234. R83857
   Sphingosine + 1-Hexadecanoyl-2-(9Z-octadecenoyl)-sn-glycero-3-phosphate <=> Sphingosine 1-phosphate + 1-Hexadecanoyl-2-(9Z-octadecenoyl)-sn-glycerol

49235. R84224
   D-Glucosamine + 1-Hexadecanoyl-2-(9Z-octadecenoyl)-sn-glycero-3-phosphate <=> D-Glucosamine 6-phosphate + 1-Hexadecanoyl-2-(9Z-octadecenoyl)-sn-glycerol

49236. R84414
   Deoxyguanosine + 1-Hexadecanoyl-2-(9Z-octadecenoyl)-sn-glycero-3-phosphate <=> dGMP + 1-Hexadecanoyl-2-(9Z-octadecenoyl)-sn-glycerol

49237. R84415
   Deoxyguanosine + 1-Hexadecanoyl-2-(9Z-octadecenoyl)-sn-glycero-3-pyrophosphate <=> dGDP + 1-Hexadecanoyl-2-(9Z-octadecenoyl)-sn-glycerol

49238. R84622
   Phosphatidylglycerol + 1-Hexadecanoyl-2-(9Z-octadecenoyl)-sn-glycero-3-phosphate <=> Phosphatidylglycerophosphate + 1-Hexadecanoyl-2-(9Z-octadecenoyl)-sn-glycerol

49239. R84917
   all-trans-Undecaprenyl phosphate + 1-Hexadecanoyl-2-(9Z-octadecenoyl)-sn-glycero-3-phosphate <=> di-trans,poly-cis-Undecaprenyl diphosphate + 1-Hexadecanoyl-2-(9Z-octadecenoyl)-sn-glycerol

49240. R85189
   5'-Phosphooligonucleotide + 1-Hexadecanoyl-2-(9Z-octadecenoyl)-sn-glycerol <=> 5'-Phospho-DNA + 1-Hexadecanoyl-2-(9Z-octadecenoyl)-sn-glycero-3-phosphate

49241. R84817
   6-Phospho-D-gluconate + 1-Hexadecanoyl-2-(9Z-octadecenoyl)-sn-glycero-3-phosphate <=> D-Gluconic acid + 1-Hexadecanoyl-2-(9Z-octadecenoyl)-sn-glycero-3-pyrophosphate

49242. R85192
   5'-Phosphooligonucleotide + 1-Hexadecanoyl-2-(9Z-octadecenoyl)-sn-glycero-3-phosphate <=> 5'-Phospho-DNA + 1-Hexadecanoyl-2-(9Z-octadecenoyl)-sn-glycero-3-pyrophosphate

49243. R85373
   D-Glucosamine 6-phosphate + 1-Hexadecanoyl-2-(9Z-octadecenoyl)-sn-glycero-3-phosphate <=> D-Glucosamine + 1-Hexadecanoyl-2-(9Z-octadecenoyl)-sn-glycero-3-pyrophosphate

49244. R85457
   D-Fructose 1,6-bisphosphate + 1-Hexadecanoyl-2-(9Z-octadecenoyl)-sn-glycero-3-phosphate <=> D-Fructose 1-phosphate + 1-Hexadecanoyl-2-(9Z-octadecenoyl)-sn-glycero-3-pyrophosphate

49245. R85628
   N-Acetyl-D-glucosamine 6-phosphate + 1-Hexadecanoyl-2-(9Z-octadecenoyl)-sn-glycero-3-phosphate <=> N-Acetyl-D-glucosamine + 1-Hexadecanoyl-2-(9Z-octadecenoyl)-sn-glycero-3-pyrophosphate

49246. R85712
   dAMP + 1-Hexadecanoyl-2-(9Z-octadecenoyl)-sn-glycero-3-phosphate <=> Deoxyadenosine + 1-Hexadecanoyl-2-(9Z-octadecenoyl)-sn-glycero-3-pyrophosphate

49247. R85884
   dAMP + 1-Hexadecanoyl-2-(9Z-octadecenoyl)-sn-glycero-3-pyrophosphate <=> dATP + 1-Hexadecanoyl-2-(9Z-octadecenoyl)-sn-glycerol

49248. R85454
   D-Fructose 1,6-bisphosphate + 1-Hexadecanoyl-2-(9Z-octadecenoyl)-sn-glycerol <=> D-Fructose 1-phosphate + 1-Hexadecanoyl-2-(9Z-octadecenoyl)-sn-glycero-3-phosphate

49249. R85709
   dAMP + 1-Hexadecanoyl-2-(9Z-octadecenoyl)-sn-glycerol <=> Deoxyadenosine + 1-Hexadecanoyl-2-(9Z-octadecenoyl)-sn-glycero-3-phosphate

49250. R85883
   dAMP + 1-Hexadecanoyl-2-(9Z-octadecenoyl)-sn-glycero-3-phosphate <=> dADP + 1-Hexadecanoyl-2-(9Z-octadecenoyl)-sn-glycerol

49251. R86143
   dGDP + 1-Hexadecanoyl-2-(9Z-octadecenoyl)-sn-glycero-3-phosphate <=> dGTP + 1-Hexadecanoyl-2-(9Z-octadecenoyl)-sn-glycerol

49252. R86426
   dGMP + 1-Hexadecanoyl-2-(9Z-octadecenoyl)-sn-glycero-3-phosphate <=> dGDP + 1-Hexadecanoyl-2-(9Z-octadecenoyl)-sn-glycerol

49253. R86427
   dGMP + 1-Hexadecanoyl-2-(9Z-octadecenoyl)-sn-glycero-3-pyrophosphate <=> dGTP + 1-Hexadecanoyl-2-(9Z-octadecenoyl)-sn-glycerol

49254. R86683
   dTDP + 1-Hexadecanoyl-2-(9Z-octadecenoyl)-sn-glycero-3-phosphate <=> dTTP + 1-Hexadecanoyl-2-(9Z-octadecenoyl)-sn-glycerol

49255. R86963
   dTMP + 1-Hexadecanoyl-2-(9Z-octadecenoyl)-sn-glycero-3-phosphate <=> dTDP + 1-Hexadecanoyl-2-(9Z-octadecenoyl)-sn-glycerol

49256. R86964
   dTMP + 1-Hexadecanoyl-2-(9Z-octadecenoyl)-sn-glycero-3-pyrophosphate <=> dTTP + 1-Hexadecanoyl-2-(9Z-octadecenoyl)-sn-glycerol

49257. R87190
   dUMP + 1-Hexadecanoyl-2-(9Z-octadecenoyl)-sn-glycerol <=> Deoxyuridine + 1-Hexadecanoyl-2-(9Z-octadecenoyl)-sn-glycero-3-phosphate

49258. R86346
   dGMP + 1-Hexadecanoyl-2-(9Z-octadecenoyl)-sn-glycero-3-phosphate <=> Deoxyguanosine + 1-Hexadecanoyl-2-(9Z-octadecenoyl)-sn-glycero-3-pyrophosphate

49259. R86885
   dTMP + 1-Hexadecanoyl-2-(9Z-octadecenoyl)-sn-glycero-3-phosphate <=> Thymidine + 1-Hexadecanoyl-2-(9Z-octadecenoyl)-sn-glycero-3-pyrophosphate

49260. R87193
   dUMP + 1-Hexadecanoyl-2-(9Z-octadecenoyl)-sn-glycero-3-phosphate <=> Deoxyuridine + 1-Hexadecanoyl-2-(9Z-octadecenoyl)-sn-glycero-3-pyrophosphate

49261. R87359
   dUMP + 1-Hexadecanoyl-2-(9Z-octadecenoyl)-sn-glycero-3-pyrophosphate <=> dUTP + 1-Hexadecanoyl-2-(9Z-octadecenoyl)-sn-glycerol

49262. R87358
   dUMP + 1-Hexadecanoyl-2-(9Z-octadecenoyl)-sn-glycero-3-phosphate <=> dUDP + 1-Hexadecanoyl-2-(9Z-octadecenoyl)-sn-glycerol

49263. R87787
   Thiamine + 1-Hexadecanoyl-2-(9Z-octadecenoyl)-sn-glycero-3-phosphate <=> Thiamin monophosphate + 1-Hexadecanoyl-2-(9Z-octadecenoyl)-sn-glycerol

49264. R87788
   Thiamine + 1-Hexadecanoyl-2-(9Z-octadecenoyl)-sn-glycero-3-pyrophosphate <=> Thiamin diphosphate + 1-Hexadecanoyl-2-(9Z-octadecenoyl)-sn-glycerol

49265. R88022
   Xylitol + 1-Hexadecanoyl-2-(9Z-octadecenoyl)-sn-glycero-3-phosphate <=> D-Ribitol 5-phosphate + 1-Hexadecanoyl-2-(9Z-octadecenoyl)-sn-glycerol

49266. R88023
   Xylitol + 1-Hexadecanoyl-2-(9Z-octadecenoyl)-sn-glycero-3-cytidine-5'-diphosphate <=> CDP-ribitol + 1-Hexadecanoyl-2-(9Z-octadecenoyl)-sn-glycerol

49267. R88210
   Dolichol + 1-Hexadecanoyl-2-(9Z-octadecenoyl)-sn-glycero-3-pyrophosphate <=> Dolichyl diphosphate + 1-Hexadecanoyl-2-(9Z-octadecenoyl)-sn-glycerol

49268. R88426
   Mannitol + 1-Hexadecanoyl-2-(9Z-octadecenoyl)-sn-glycero-3-phosphate <=> D-Mannitol 1-phosphate + 1-Hexadecanoyl-2-(9Z-octadecenoyl)-sn-glycerol

49269. R88859
   Phosphatidate + 1-Hexadecanoyl-2-(9Z-octadecenoyl)-sn-glycero-3-phosphate <=> 1-Hexadecanoyl-2-(9Z-octadecenoyl)-sn-glycerol + 1,2-Diacyl-sn-glycerol 3-diphosphate

49270. R89063
   (R)-Mevalonate + 1-Hexadecanoyl-2-(9Z-octadecenoyl)-sn-glycero-3-phosphate <=> (R)-5-Phosphomevalonate + 1-Hexadecanoyl-2-(9Z-octadecenoyl)-sn-glycerol

49271. R89471
   Double-stranded DNA + 1-Hexadecanoyl-2-(9Z-octadecenoyl)-sn-glycero-3-phosphate <=> DNA + 5'-Phospho-DNA + 1-Hexadecanoyl-2-(9Z-octadecenoyl)-sn-glycerol

49272. R89670
   Sedoheptulose 1,7-bisphosphate + 1-Hexadecanoyl-2-(9Z-octadecenoyl)-sn-glycerol <=> Sedoheptulose 1-phosphate + 1-Hexadecanoyl-2-(9Z-octadecenoyl)-sn-glycero-3-phosphate

49273. R88783
   Phosphatidate + 1-Hexadecanoyl-2-(9Z-octadecenoyl)-sn-glycero-3-phosphate <=> Diacylglycerol + 1-Hexadecanoyl-2-(9Z-octadecenoyl)-sn-glycero-3-pyrophosphate

49274. R89676
   Sedoheptulose 1,7-bisphosphate + 1-Hexadecanoyl-2-(9Z-octadecenoyl)-sn-glycero-3-phosphate <=> Sedoheptulose 1-phosphate + 1-Hexadecanoyl-2-(9Z-octadecenoyl)-sn-glycero-3-pyrophosphate

49275. R89677
   Sedoheptulose 1,7-bisphosphate + 1-Hexadecanoyl-2-(9Z-octadecenoyl)-sn-glycero-3-phosphate <=> Sedoheptulose 7-phosphate + 1-Hexadecanoyl-2-(9Z-octadecenoyl)-sn-glycero-3-pyrophosphate

49276. R90186
   NDP + 1-Hexadecanoyl-2-(9Z-octadecenoyl)-sn-glycerol <=> Nucleoside + 1-Hexadecanoyl-2-(9Z-octadecenoyl)-sn-glycero-3-pyrophosphate

49277. R90427
   Nicotinamide D-ribonucleotide + 1-Hexadecanoyl-2-(9Z-octadecenoyl)-sn-glycero-3-phosphate <=> Nicotinamide-beta-riboside + 1-Hexadecanoyl-2-(9Z-octadecenoyl)-sn-glycero-3-pyrophosphate

49278. R91446
   Deoxyuridine + 1-Hexadecanoyl-2-(9Z-octadecenoyl)-sn-glycero-3-pyrophosphate <=> dUDP + 1-Hexadecanoyl-2-(9Z-octadecenoyl)-sn-glycerol

49279. R89671
   Sedoheptulose 1,7-bisphosphate + 1-Hexadecanoyl-2-(9Z-octadecenoyl)-sn-glycerol <=> Sedoheptulose 7-phosphate + 1-Hexadecanoyl-2-(9Z-octadecenoyl)-sn-glycero-3-phosphate

49280. R89988
   trans,trans-Farnesyl diphosphate + 1-Hexadecanoyl-2-(9Z-octadecenoyl)-sn-glycero-3-phosphate <=> Farnesyl triphosphate + 1-Hexadecanoyl-2-(9Z-octadecenoyl)-sn-glycerol

49281. R90226
   NDP + 1-Hexadecanoyl-2-(9Z-octadecenoyl)-sn-glycero-3-phosphate <=> Nucleoside triphosphate + 1-Hexadecanoyl-2-(9Z-octadecenoyl)-sn-glycerol

49282. R90424
   Nicotinamide D-ribonucleotide + 1-Hexadecanoyl-2-(9Z-octadecenoyl)-sn-glycerol <=> Nicotinamide-beta-riboside + 1-Hexadecanoyl-2-(9Z-octadecenoyl)-sn-glycero-3-phosphate

49283. R91070
   Erythritol + 1-Hexadecanoyl-2-(9Z-octadecenoyl)-sn-glycero-3-phosphate <=> D-Erythritol 4-phosphate + 1-Hexadecanoyl-2-(9Z-octadecenoyl)-sn-glycerol

49284. R91064
   CDP-glucose + 1-Hexadecanoyl-2-(9Z-octadecenoyl)-sn-glycerol <=> D-Glucose + 1-Hexadecanoyl-2-(9Z-octadecenoyl)-sn-glycero-3-cytidine-5'-diphosphate

49285. R108884
   CDP-abequose + 1-Hexadecanoyl-2-(9Z-octadecenoyl)-sn-glycerol <=> 3,6-Dideoxy-L-galactose + 1-Hexadecanoyl-2-(9Z-octadecenoyl)-sn-glycero-3-cytidine-5'-diphosphate

49286. R109047
   1-Acylglycerol + 1-Hexadecanoyl-2-(9Z-octadecenoyl)-sn-glycero-3-cytidine-5'-diphosphate <=> CDP-acylglycerol + 1-Hexadecanoyl-2-(9Z-octadecenoyl)-sn-glycerol

49287. R91249
   (R)-Pantoate + 1-Hexadecanoyl-2-(9Z-octadecenoyl)-sn-glycero-3-phosphate <=> 1-Hexadecanoyl-2-(9Z-octadecenoyl)-sn-glycerol + (R)-4-Phosphopantoate

49288. R91555
   Pyridoxamine + 1-Hexadecanoyl-2-(9Z-octadecenoyl)-sn-glycero-3-phosphate <=> Pyridoxamine phosphate + 1-Hexadecanoyl-2-(9Z-octadecenoyl)-sn-glycerol

49289. R91865
   D-Glyceraldehyde + 1-Hexadecanoyl-2-(9Z-octadecenoyl)-sn-glycero-3-phosphate <=> D-Glyceraldehyde 3-phosphate + 1-Hexadecanoyl-2-(9Z-octadecenoyl)-sn-glycerol

49290. R92063
   Propane-1,2-diol + 1-Hexadecanoyl-2-(9Z-octadecenoyl)-sn-glycero-3-phosphate <=> Propane-1,2-diol 1-phosphate + 1-Hexadecanoyl-2-(9Z-octadecenoyl)-sn-glycerol

49291. R92261
   2-Deoxy-D-glucose + 1-Hexadecanoyl-2-(9Z-octadecenoyl)-sn-glycero-3-phosphate <=> 2-Deoxy-D-glucose 6-phosphate + 1-Hexadecanoyl-2-(9Z-octadecenoyl)-sn-glycerol

49292. R92522
   N-Acylneuraminate + 1-Hexadecanoyl-2-(9Z-octadecenoyl)-sn-glycero-3-phosphate <=> N-Acylneuraminate 9-phosphate + 1-Hexadecanoyl-2-(9Z-octadecenoyl)-sn-glycerol

49293. R60119
   ATP + N-Acylneuraminate <=> ADP + N-Acylneuraminate 9-phosphate

49294. R62490
   ATP + N-Acylneuraminate 9-phosphate <=> N-Acylneuraminate + Adenosine tetraphosphate

49295. R60886
   CMP + Adenosine 5'-pentaphosphate <=> CDP + Adenosine tetraphosphate

49296. R44176
   CDP-glucose + Narciclasine <=> CDP + Kalbreclasine

49297. R44181
   CDP + Malvin <=> CDP-glucose + Malvidin 3-O-glucoside

49298. R44182
   CDP + Pelargonin <=> CDP-glucose + Pelargonidin 3-O-glucoside

49299. R44183
   CDP-glucose + Carnosifloside I <=> CDP + Carnosifloside III

49300. R44186
   CDP + Protodioscin <=> CDP-glucose + 26-Deglucoprotodioscin

49301. R42377
   UDP-glucose + 26-Deglucoprotodioscin <=> UDP + Protodioscin

49302. R43071
   ADP + Protodioscin <=> ADP-glucose + 26-Deglucoprotodioscin

49303. R43751
   GDP-mannose + 26-Deglucoprotodioscin <=> GDP + Protodioscin

49304. R43324
   UDP-L-rhamnose + Asparasaponin II <=> UDP + Protodioscin

49305. R43750
   GDP-L-fucose + Asparasaponin II <=> GDP + Protodioscin

49306. R44673
   dTDP-6-deoxy-beta-L-talose + Asparasaponin II <=> dTDP + Protodioscin

49307. R44446
   dTDP-glucose + Diosgenin <=> dTDP + Diosgenin 3-O-beta-D-glucopyranoside

49308. R43524
   GDP-mannose + Diosgenin <=> GDP + Diosgenin 3-O-beta-D-glucopyranoside

49309. R45588
   alpha-D-Galactosyl-diphosphoundecaprenol + Diosgenin <=> di-trans,poly-cis-Undecaprenyl diphosphate + Diosgenin 3-O-beta-D-glucopyranoside

49310. R46744
   Orthophosphate + Yamogenin 3-O-neohesperidoside <=> L-Fucose 1-phosphate + Diosgenin 3-O-beta-D-glucopyranoside

49311. R46872
   Polyprenylphosphate-glucose + Diosgenin <=> Polyprenyl phosphate + Diosgenin 3-O-beta-D-glucopyranoside

49312. R46977
   beta-D-Mannosylphosphodecaprenol + Diosgenin <=> Decaprenol phosphate + Diosgenin 3-O-beta-D-glucopyranoside

49313. R47089
   beta-D-Glucosyl-1-phosphoundecaprenol + Diosgenin <=> all-trans-Undecaprenyl phosphate + Diosgenin 3-O-beta-D-glucopyranoside

49314. R47174
   6-(D-Glucose-1-phospho)-D-mannosylglycoprotein + Diosgenin <=> 6-Phospho-beta-D-galactoside + Diosgenin 3-O-beta-D-glucopyranoside

49315. R65579
   D-Glucose + Yamogenin 3-O-neohesperidoside <=> Robinobiose + Diosgenin 3-O-beta-D-glucopyranoside

49316. R128681
   H2O + Diosgenin 3-O-beta-D-glucopyranoside <=> D-Glucose + Diosgenin

49317. R63296
   Orthophosphate + 6-(alpha-D-Mannosyl)-beta-D-mannosyl-R <=> D-Glucose + 6-Phospho-beta-D-galactoside

49318. R46434
   N-Acetyllactosamine + 6-(D-Glucose-1-phospho)-D-mannosylglycoprotein <=> 6-Phospho-beta-D-galactoside + alpha-D-Galactosyl-1,3-beta-D-galactosyl-1,4-N-acetyl-D-glucosamine

49319. R46452
   Poly(ribitol phosphate) + 6-(D-Glucose-1-phospho)-D-mannosylglycoprotein <=> 6-Phospho-beta-D-galactoside + beta-D-Glucosylpoly(ribitol phosphate)

49320. R46453
   Poly(ribitol phosphate) + Glycoprotein N-acetyl-D-glucosaminyl-phospho-D-mannose <=> 6-Phospho-beta-D-galactoside + N-Acetyl-D-glucosaminyl-poly(ribitol phosphate)

49321. R46461
   beta-D-Galactosyl-(1->4)-beta-N-acetyl-D-glucosaminyl-R + 6-(D-Glucose-1-phospho)-D-mannosylglycoprotein <=> 6-Phospho-beta-D-galactoside + alpha-D-Galactosyl-1,3-beta-D-galactosyl-1,4-N-acetyl-D-glucosaminyl-R

49322. R46462
   beta-D-Galactosyl-(1->4)-beta-N-acetyl-D-glucosaminyl-R + Glycoprotein N-acetyl-D-glucosaminyl-phospho-D-mannose <=> 6-Phospho-beta-D-galactoside + N-Acetyl-beta-D-glucosaminyl-1,3-beta-D-galactosyl-1,4-N-acetyl-D-glucosaminyl-R

49323. R46478
   alpha,alpha-Trehalose + 6-(D-Glucose-1-phospho)-D-mannosylglycoprotein <=> 6-Phospho-beta-D-galactoside + 1-alpha-D-{(1,4)-alpha-D-Glucosyl}(n-1)-alpha-D-glucopyranoside

49324. R46518
   Procollagen 5-hydroxy-L-lysine + 6-(D-Glucose-1-phospho)-D-mannosylglycoprotein <=> 6-Phospho-beta-D-galactoside + 5-(D-Galactosyloxy)-L-lysine-procollagen

49325. R46636
   N-Acetyl-D-glucosaminyldiphosphoundecaprenol + 6-(D-Glucose-1-phospho)-D-mannosylglycoprotein <=> 6-Phospho-beta-D-galactoside + beta-D-Glucosyl-1,4-N-acetyl-D-glucosaminyldiphosphoundecaprenol

49326. R46637
   N-Acetyl-D-glucosaminyldiphosphoundecaprenol + Glycoprotein N-acetyl-D-glucosaminyl-phospho-D-mannose <=> 6-Phospho-beta-D-galactoside + alpha-D-GalNAc-(1->3)-alpha-D-GalNAc-diphospho-ditrans,octacis-undecaprenol

49327. R69992
   Sucrose + beta-D-Gal-(1->3)-alpha-D-GalNAc-(1->3)-alpha-D-GalNAc-diphospho-ditrans,octacis-undecaprenol <=> 6F-alpha-D-Galactosylsucrose + alpha-D-GalNAc-(1->3)-alpha-D-GalNAc-diphospho-ditrans,octacis-undecaprenol

49328. R69993
   Sucrose + beta-D-Gal-(1->3)-alpha-D-GalNAc-(1->3)-alpha-D-GalNAc-diphospho-ditrans,octacis-undecaprenol <=> Raffinose + alpha-D-GalNAc-(1->3)-alpha-D-GalNAc-diphospho-ditrans,octacis-undecaprenol

49329. R71033
   sn-Glycerol 3-phosphate + beta-D-Gal-(1->3)-alpha-D-GalNAc-(1->3)-alpha-D-GalNAc-diphospho-ditrans,octacis-undecaprenol <=> alpha-D-Galactosyl-(1,1')-sn-glycerol 3-phosphate + alpha-D-GalNAc-(1->3)-alpha-D-GalNAc-diphospho-ditrans,octacis-undecaprenol

49330. R71276
   D-Fructose + beta-D-Gal-(1->3)-alpha-D-GalNAc-(1->3)-alpha-D-GalNAc-diphospho-ditrans,octacis-undecaprenol <=> Palatinose + alpha-D-GalNAc-(1->3)-alpha-D-GalNAc-diphospho-ditrans,octacis-undecaprenol

49331. R70259
   Sucrose + Palatinose <=> D-Fructose + 6F-alpha-D-Galactosylsucrose

49332. R44643
   dTDP + Sesamose <=> dTDP-glucose + 6F-alpha-D-Galactosylsucrose